One subsystem of GCA_040096145.1 (dienerlab/2026_strain_course), a genome-scale metabolic model of an organism or community that the file does not name: 9 reactions and 5 genes.

1. Pyridoxine:NADP+ 4-oxidoreductase, EC 1.1.1.65
   NADP + Pyridoxol <=> H+ + NADPH + Pyridoxal  (cytosol)
   Genes: JBBMFH010000004_1_36

2. ATP:pyridoxal 5'-phosphotransferase, EC 2.7.1.35
   ATP + Pyridoxal => H+ + ADP + Pyridoxal phosphate  (cytosol)
   Genes: JBBMFH010000004_1_77 or JBBMFH010000025_1_27

3. pyridoxine 5'-phosphate oxidase (anaerboic, EC 1.4.3.5
   NAD + Pyridoxine phosphate <=> H+ + NADH + Pyridoxal phosphate  (cytosol)
   Genes: JBBMFH010000004_1_79

4. Pyridoxamine:oxygen oxidoreductase (deaminating), EC 1.4.3.5
   H2O + O2 + PM => H2O2 + NH3 + Pyridoxal  (cytosol)
   Genes: JBBMFH010000004_1_79

5. Pyridoxine:oxygen oxidoreductase (deaminating), EC 1.4.3.5
   O2 + Pyridoxol => H2O2 + Pyridoxal  (cytosol)
   Genes: JBBMFH010000004_1_79 or JBBMFH010000042_1_11

6. ATP:pyridoxine 5'-phosphotransferase, EC 2.7.1.35
   ATP + Pyridoxol => H+ + ADP + Pyridoxine phosphate  (cytosol)
   Genes: JBBMFH010000004_1_77 or JBBMFH010000025_1_27

7. Pyridoxine 5-phosphate:oxygen oxidoreductase (deaminating), EC 1.4.3.5
   O2 + Pyridoxine phosphate => H2O2 + Pyridoxal phosphate  (cytosol)
   Genes: JBBMFH010000004_1_79

8. ATP:pyridoxal 5'-phosphotransferase, EC 2.7.1.35
   ATP + PM => H+ + ADP + Pyridoxamine phosphate  (cytosol)
   Genes: JBBMFH010000004_1_77 or JBBMFH010000025_1_27

9. Pyridoxamine-5'-phosphate:oxygen oxidoreductase (deaminating), EC 1.4.3.5
   H2O + O2 + Pyridoxamine phosphate => H2O2 + NH3 + Pyridoxal phosphate  (cytosol)
   Genes: JBBMFH010000004_1_79

Genes: JBBMFH010000004_1_77, JBBMFH010000025_1_27, JBBMFH010000004_1_79, JBBMFH010000004_1_36, JBBMFH010000042_1_11

Subsystem: pyridoxal 5'-phosphate salvage I